AGORA2 Coprococcus sp HPP0048: Pentose and glucuronate interconversions
Organism: Coprococcus sp HPP0048
9 reactions and 9 genes.

1. glucuronate isomerase (D-glucuronate), EC 5.3.1.12
   D-glucuronate <=> D-Fructuronate  (cytosol)
   Genes: HMPREF1216_RS04570
   MetaNetX MNXR2849

2. Mannonate oxidoreductase, EC 1.1.1.57
   D-Mannonate + Nicotinamide adenine dinucleotide <=> D-Fructuronate + proton + Nicotinamide adenine dinucleotide - reduced  (cytosol)
   Genes: HMPREF1216_RS10890 or HMPREF1216_RS04575
   MetaNetX MNXR3421

3. glucuronate isomerase (D-galacturonate), EC 5.3.1.12
   D-Galacturonate <=> D-Tagaturonate  (cytosol)
   Genes: HMPREF1216_RS04570
   MetaNetX MNXR84894

4. D-mannonate hydrolyase, EC 4.2.1.8
   D-Mannonate => 2-Dehydro-3-deoxy-D-gluconate + Water  (cytosol)
   Genes: HMPREF1216_RS10885 or HMPREF1216_RS04580
   MetaNetX MNXR3617

5. 2-dehydro-3-deoxygluconokinase, EC 2.7.1.178, 2.7.1.45
   2-Dehydro-3-deoxy-D-gluconate + ATP => 2-Dehydro-3-deoxy-D-gluconate 6-phosphate + ADP + proton  (cytosol)
   Genes: HMPREF1216_RS00765 or HMPREF1216_RS00770

6. Rhamnulokinase, EC 2.7.1.5
   ATP + L-xylulose <=> ADP + proton + L-Xylulose 1-phosphate  (cytosol)
   Genes: HMPREF1216_RS04410
   MetaNetX MNXR73818

7. UDPglucoseNAD+ oxidoreductase, EC 1.1.1.22
   Water + 2 Nicotinamide adenine dinucleotide + UDPglucose <=> 3 proton + 2 Nicotinamide adenine dinucleotide - reduced + UDP-D-glucuronate  (cytosol)
   MetaNetX MNXR70030

8. 3-Dehydro-L-gulonate:NAD+ 2-oxidoreductase, EC 1.1.1.130
   3-dehydro-L-gulonate + Nicotinamide adenine dinucleotide phosphate <=> (4R,5S)-4,5,6-trihydroxy-2,3-dioxohexanoate + proton + Nicotinamide adenine dinucleotide phosphate - reduced  (cytosol)
   Genes: HMPREF1216_RS08825
   MetaNetX MNXR5409

9. 2,3 dioxo-L-gulonate reductase, EC 1.1.1.-
   (4R,5S)-4,5,6-trihydroxy-2,3-dioxohexanoate + proton + Nicotinamide adenine dinucleotide - reduced => 3-dehydro-L-gulonate + Nicotinamide adenine dinucleotide  (cytosol)
   Genes: HMPREF1216_RS08825
   MetaNetX MNXR1722